AGORA2 Streptococcus agalactiae MRI Z1 219: Methionine and cysteine metabolism
Organism: Streptococcus agalactiae MRI Z1 219
23 reactions and 31 genes.

1. homoserine O-trans-acetylase (HSERTA), EC 2.3.1.31
   Acetyl-CoA + L-homoserine <=> O-Acetyl-L-homoserine + CoA  (cytosol)

2. O-Acetyl-L-homoserine acetate-lyase (AHSERL3), EC 2.5.1.49
   O-Acetyl-L-homoserine + Reduced thioredoxin + thiosulfate(2-) <=> Acetate + H+ + L-homocysteine + Sulfite + Oxidized thioredoxin  (cytosol)

3. cysteine synthase (Thiosulfate) (CYSS3r), EC 2.5.1.47
   O-Acetyl-L-serine + Reduced thioredoxin + thiosulfate(2-) <=> Acetate + L-cysteine + H+ + Sulfite + Oxidized thioredoxin  (cytosol)
   Genes: SAG0167_RS120950

4. Cysteine Desulfhydrase (CYSDS), EC 4.4.1.1
   L-cysteine + H2O => Hydrogen sulfide + Ammonium + Pyruvate  (cytosol)
   Genes: WP_000568316.1 or SAG0167_RS112530

5. cysteine synthase (CYSS), EC 2.5.1.47
   O-Acetyl-L-serine + Hydrogen sulfide => Acetate + L-cysteine + H+  (cytosol)
   Genes: 1154882.3.49_5.peg

6. 3-sulfolactate bisulfite-lyase (SLBSL)
   3-Sulfolactate <=> H+ + Pyruvate + Sulfite  (cytosol)
   Genes: gloA or SAG0167_RS111230

7. 3-Mercaptopyruvate:Cyanide Sulfurtransferase (HMR_6515), EC 2.8.1.2
   3-mercaptopyruvate + Sulfite => Pyruvate + thiosulfate(2-)  (cytosol)
   Genes: SAG0167_RS115960

8. L-methionine-S-oxide reductase, reversible (METSOXR1r), EC 1.8.4.13, 1.8.4.14
   L-Methionine Sulfoxide + Reduced thioredoxin <=> H2O + L-methionine + Oxidized thioredoxin  (cytosol)
   Genes: SAG0167_RS111105

9. Methionine Adenosyltransferase (METAT), EC 2.5.1.6
   ATP + H2O + L-methionine => S-Adenosyl-L-methionine + phosphate + Diphosphate  (cytosol)
   Genes: SAG0167_RS118770

10. Methyltransferase (5MTHCYST), EC 2.1.1.-
   5 Methyltetrahydropteroyltri L glutamate + S-Adenosyl-L-homocysteine + H+ <=> S-Adenosyl-L-methionine + Tetrahydropteroyltri L glutamate  (cytosol)
   Genes: SAG0167_RS120250 or WP_000241559.1

11. S-adenosyl-L-methionine:S-adenosyl-L-methionine 3-amino-3-carboxypropyltransferase (AMTH3A3CPT)
   3 S-Adenosyl-L-methionine <=> 3 5-Methylthioadenosine + 4 H+ + Nicotianamine  (cytosol)
   Genes: SAG0167_RS120950

12. homocysteine S-methyltransferase (HCYSMT), EC 2.1.1.10
   S-Adenosyl-L-methionine + L-homocysteine => S-Adenosyl-L-homocysteine + H+ + L-methionine  (cytosol)
   Genes: 1154882.3.1896.peg

13. Adenosylhomocysteinase (AHC), EC 3.3.1.1
   S-Adenosyl-L-homocysteine + H2O <=> Adenosine + L-homocysteine  (cytosol)
   Genes: WP_000158740.1 or SAG0167_RS113505 or WP_000128173.1

14. Cystathionine Beta-Synthase (CYSTS), EC 4.2.1.22
   L-homocysteine + L-serine => L-cystathionine + H2O  (cytosol)
   Genes: 1154882.3.49_5.peg

15. Homocysteine Methyltransferase (HCYSMT2), EC 2.1.1.10
   L-homocysteine + S-Methyl-L-methionine => H+ + 2 L-methionine  (cytosol)
   Genes: SAG0167_RS112080 or WP_000532326.1

16. 5-MethyltetrahydrofolateL-homocysteine S-methyltransferase (METSr), EC 2.1.1.13
   5-Methyltetrahydrofolate + L-homocysteine <=> H+ + L-methionine + 5,6,7,8-Tetrahydrofolate  (cytosol)

17. 5 methyltetrahydropteroyltriglutamate homocysteine S methyltransferase (MTHPTGHM), EC 2.1.1.14
   5 Methyltetrahydropteroyltri L glutamate + L-homocysteine => L-methionine + Tetrahydropteroyltri L glutamate  (cytosol)
   Genes: 1154882.3.184_18.peg or 1154882.3.1846_20.peg or 1154882.3.1847_20.peg or 1154882.3.1848_20.peg

18. S-adenosylhomocysteine nucleosidase reversible (AHCYSNS_r), EC 3.2.2.9
   S-Adenosyl-L-homocysteine + H2O <=> Adenine + S-Ribosyl-L-homocysteine  (cytosol)
   Genes: SAG0167_RS120885 and SAG0167_RS120885

19. S-ribosylhomocysteine cleavage enzyme (RHCCE), EC 4.4.1.21
   S-Ribosyl-L-homocysteine => 4,5-dihydroxy-2,3-pentanedione + L-homocysteine  (cytosol)
   Genes: SAG0167_RS116655 or WP_000159885.1

20. 3-Mercaptolactate:NAD+ Oxidoreductase (MCLOR), EC 1.1.1.27
   3-Mercaptolactate + NAD+ <=> H+ + 3-mercaptopyruvate + NADH  (cytosol)
   Genes: SAG0167_RS120100 or QOR44_RS04470 or WP_000197055.1 or SAG0167_RS113085

21. 3-Mercaptopyruvate Sulfurtransferase (MCPST), EC 2.8.1.2
   hydrogen cyanide + 3-mercaptopyruvate => H+ + Pyruvate + thiocyanate  (cytosol)
   Genes: SAG0167_RS115960

22. Serine acetyltransferase (EC 2.3.1.30) (SERATi)
   Acetyl-CoA + L-serine => O-Acetyl-L-serine + CoA  (cytosol)
   Genes: 1154882.3.1222_1.peg

23. L-Serine Ammonia-Lyase Ec:4.3.1.17 (r0060)
   L-serine => Ammonium + Pyruvate  (cytosol)
   Genes: SAG0167_RS119710 and SAG0167_RS119705